# Folate transport and metabolism - Vreelandella sp. F11
KEGG pathway vre04981
Organism: Vreelandella sp. F11 (Prokaryotes > Bacteria > other Gammaproteobacteria > Vreelandella)
Projected from a reference pathway through KEGG orthologs, so not all of it need apply to this organism.
Only part of this genome's gene assignments is listed here.
Class: Organismal Systems > Digestive system

[Genes]
* mmuM (ACFIOZ_14735): homocysteine S-methyltransferase [K00547; EC 2.1.1.10]
* metH (ACFIOZ_10715): 5-methyltetrahydrofolate--homocysteine methyltransferase [K00548; EC 2.1.1.13]
* ACFIOZ_07175: thymidylate synthase [K00560; EC 2.1.1.45]
* glyA (ACFIOZ_06830): glycine hydroxymethyltransferase [K00600; EC 2.1.2.1]
* glyA (ACFIOZ_20025): glycine hydroxymethyltransferase [K00600; EC 2.1.2.1]
